Sphingoglycolipid metabolism in Saccharomyces cerevisiae S288C
Subsystem of Model Exported from COBRA Toolbox (hongzhonglu/yeast_GEM_multi_omics_analysis), a genome-scale metabolic model of Saccharomyces cerevisiae S288C. It holds 81 reactions and 3 genes.

1. inositolphosphotransferase (PI (1-16:0, 2-16:1) MIPC-A (C24)) (r_3348)
   mannosylinositol phosphorylceramide A (C24) + 1-phosphatidyl-1D-myo-inositol (1-16:0, 2-16:1) => inositol phosphomannosylinositol phosphoceramide A (C24) + diglyceride (1-16:0, 2-16:1)  (cytoplasm)
   Genes: IPT1 [YDR072C]

2. inositolphosphotransferase (PI (1-16:1, 2-16:1) MIPC-A (C24)) (r_3349)
   mannosylinositol phosphorylceramide A (C24) + 1-phosphatidyl-1D-myo-inositol (1-16:1, 2-16:1) => inositol phosphomannosylinositol phosphoceramide A (C24) + diglyceride (1-16:1, 2-16:1)  (cytoplasm)
   Genes: IPT1 [YDR072C]

3. inositolphosphotransferase (PI (1-18:0, 2-16:1) MIPC-A (C24)) (r_3350)
   mannosylinositol phosphorylceramide A (C24) + 1-phosphatidyl-1D-myo-inositol (1-18:0, 2-16:1) => inositol phosphomannosylinositol phosphoceramide A (C24) + diglyceride (1-18:0, 2-16:1)  (cytoplasm)
   Genes: IPT1 [YDR072C]

4. inositolphosphotransferase (PI (1-18:1, 2-16:1) MIPC-A (C24)) (r_3351)
   mannosylinositol phosphorylceramide A (C24) + 1-phosphatidyl-1D-myo-inositol (1-18:1, 2-16:1) => inositol phosphomannosylinositol phosphoceramide A (C24) + diglyceride (1-18:1, 2-16:1)  (cytoplasm)
   Genes: IPT1 [YDR072C]

5. inositolphosphotransferase (PI (1-16:0, 2-18:1) MIPC-A (C24)) (r_3352)
   mannosylinositol phosphorylceramide A (C24) + 1-phosphatidyl-1D-myo-inositol (1-16:0, 2-18:1) => inositol phosphomannosylinositol phosphoceramide A (C24) + diglyceride (1-16:0, 2-18:1)  (cytoplasm)
   Genes: IPT1 [YDR072C]

6. inositolphosphotransferase (PI (1-16:1, 2-18:1) MIPC-A (C24)) (r_3353)
   mannosylinositol phosphorylceramide A (C24) + 1-phosphatidyl-1D-myo-inositol (1-16:1, 2-18:1) => inositol phosphomannosylinositol phosphoceramide A (C24) + diglyceride (1-16:1, 2-18:1)  (cytoplasm)
   Genes: IPT1 [YDR072C]

7. inositolphosphotransferase (PI (1-18:0, 2-18:1) MIPC-A (C24)) (r_3354)
   mannosylinositol phosphorylceramide A (C24) + 1-phosphatidyl-1D-myo-inositol (1-18:0, 2-18:1) => inositol phosphomannosylinositol phosphoceramide A (C24) + diglyceride (1-18:0, 2-18:1)  (cytoplasm)
   Genes: IPT1 [YDR072C]

8. inositolphosphotransferase (PI (1-18:1, 2-18:1) MIPC-A (C24)) (r_3355)
   mannosylinositol phosphorylceramide A (C24) + 1-phosphatidyl-1D-myo-inositol (1-18:1, 2-18:1) => inositol phosphomannosylinositol phosphoceramide A (C24) + diglyceride (1-18:1, 2-18:1)  (cytoplasm)
   Genes: IPT1 [YDR072C]

9. inositolphosphotransferase (PI (1-16:0, 2-16:1) MIPC-A (C26)) (r_3356)
   mannosylinositol phosphorylceramide A (C26) + 1-phosphatidyl-1D-myo-inositol (1-16:0, 2-16:1) => inositol phosphomannosylinositol phosphoceramide A (C26) + diglyceride (1-16:0, 2-16:1)  (cytoplasm)
   Genes: IPT1 [YDR072C]

10. inositolphosphotransferase (PI (1-16:1, 2-16:1) MIPC-A (C26)) (r_3357)
   mannosylinositol phosphorylceramide A (C26) + 1-phosphatidyl-1D-myo-inositol (1-16:1, 2-16:1) => inositol phosphomannosylinositol phosphoceramide A (C26) + diglyceride (1-16:1, 2-16:1)  (cytoplasm)
   Genes: IPT1 [YDR072C]

11. inositolphosphotransferase (PI (1-18:0, 2-16:1) MIPC-A (C26)) (r_3358)
   mannosylinositol phosphorylceramide A (C26) + 1-phosphatidyl-1D-myo-inositol (1-18:0, 2-16:1) => inositol phosphomannosylinositol phosphoceramide A (C26) + diglyceride (1-18:0, 2-16:1)  (cytoplasm)
   Genes: IPT1 [YDR072C]

12. inositolphosphotransferase (PI (1-18:1, 2-16:1) MIPC-A (C26)) (r_3359)
   mannosylinositol phosphorylceramide A (C26) + 1-phosphatidyl-1D-myo-inositol (1-18:1, 2-16:1) => inositol phosphomannosylinositol phosphoceramide A (C26) + diglyceride (1-18:1, 2-16:1)  (cytoplasm)
   Genes: IPT1 [YDR072C]

13. inositolphosphotransferase (PI (1-16:0, 2-18:1) MIPC-A (C26)) (r_3360)
   mannosylinositol phosphorylceramide A (C26) + 1-phosphatidyl-1D-myo-inositol (1-16:0, 2-18:1) => inositol phosphomannosylinositol phosphoceramide A (C26) + diglyceride (1-16:0, 2-18:1)  (cytoplasm)
   Genes: IPT1 [YDR072C]

14. inositolphosphotransferase (PI (1-16:1, 2-18:1) MIPC-A (C26)) (r_3361)
   mannosylinositol phosphorylceramide A (C26) + 1-phosphatidyl-1D-myo-inositol (1-16:1, 2-18:1) => inositol phosphomannosylinositol phosphoceramide A (C26) + diglyceride (1-16:1, 2-18:1)  (cytoplasm)
   Genes: IPT1 [YDR072C]

15. inositolphosphotransferase (PI (1-18:0, 2-18:1) MIPC-A (C26)) (r_3362)
   mannosylinositol phosphorylceramide A (C26) + 1-phosphatidyl-1D-myo-inositol (1-18:0, 2-18:1) => inositol phosphomannosylinositol phosphoceramide A (C26) + diglyceride (1-18:0, 2-18:1)  (cytoplasm)
   Genes: IPT1 [YDR072C]

16. inositolphosphotransferase (PI (1-18:1, 2-18:1) MIPC-A (C26)) (r_3363)
   mannosylinositol phosphorylceramide A (C26) + 1-phosphatidyl-1D-myo-inositol (1-18:1, 2-18:1) => inositol phosphomannosylinositol phosphoceramide A (C26) + diglyceride (1-18:1, 2-18:1)  (cytoplasm)
   Genes: IPT1 [YDR072C]

17. inositolphosphotransferase (PI (1-16:0, 2-16:1) MIPC-B' (C24)) (r_3364)
   mannosylinositol phosphorylceramide B' (C24) + 1-phosphatidyl-1D-myo-inositol (1-16:0, 2-16:1) => inositol phosphomannosylinositol phosphoceramide B' (C24) + diglyceride (1-16:0, 2-16:1)  (cytoplasm)
   Genes: IPT1 [YDR072C]

18. inositolphosphotransferase (PI (1-16:1, 2-16:1) MIPC-B' (C24)) (r_3365)
   mannosylinositol phosphorylceramide B' (C24) + 1-phosphatidyl-1D-myo-inositol (1-16:1, 2-16:1) => inositol phosphomannosylinositol phosphoceramide B' (C24) + diglyceride (1-16:1, 2-16:1)  (cytoplasm)
   Genes: IPT1 [YDR072C]

19. inositolphosphotransferase (PI (1-18:0, 2-16:1) MIPC-B' (C24)) (r_3366)
   mannosylinositol phosphorylceramide B' (C24) + 1-phosphatidyl-1D-myo-inositol (1-18:0, 2-16:1) => inositol phosphomannosylinositol phosphoceramide B' (C24) + diglyceride (1-18:0, 2-16:1)  (cytoplasm)
   Genes: IPT1 [YDR072C]

20. inositolphosphotransferase (PI (1-18:1, 2-16:1) MIPC-B' (C24)) (r_3367)
   mannosylinositol phosphorylceramide B' (C24) + 1-phosphatidyl-1D-myo-inositol (1-18:1, 2-16:1) => inositol phosphomannosylinositol phosphoceramide B' (C24) + diglyceride (1-18:1, 2-16:1)  (cytoplasm)
   Genes: IPT1 [YDR072C]

21. inositolphosphotransferase (PI (1-16:0, 2-18:1) MIPC-B' (C24)) (r_3368)
   mannosylinositol phosphorylceramide B' (C24) + 1-phosphatidyl-1D-myo-inositol (1-16:0, 2-18:1) => inositol phosphomannosylinositol phosphoceramide B' (C24) + diglyceride (1-16:0, 2-18:1)  (cytoplasm)
   Genes: IPT1 [YDR072C]

22. inositolphosphotransferase (PI (1-16:1, 2-18:1) MIPC-B' (C24)) (r_3369)
   mannosylinositol phosphorylceramide B' (C24) + 1-phosphatidyl-1D-myo-inositol (1-16:1, 2-18:1) => inositol phosphomannosylinositol phosphoceramide B' (C24) + diglyceride (1-16:1, 2-18:1)  (cytoplasm)
   Genes: IPT1 [YDR072C]

23. inositolphosphotransferase (PI (1-18:0, 2-18:1) MIPC-B' (C24)) (r_3370)
   mannosylinositol phosphorylceramide B' (C24) + 1-phosphatidyl-1D-myo-inositol (1-18:0, 2-18:1) => inositol phosphomannosylinositol phosphoceramide B' (C24) + diglyceride (1-18:0, 2-18:1)  (cytoplasm)
   Genes: IPT1 [YDR072C]

24. inositolphosphotransferase (PI (1-18:1, 2-18:1) MIPC-B' (C24)) (r_3371)
   mannosylinositol phosphorylceramide B' (C24) + 1-phosphatidyl-1D-myo-inositol (1-18:1, 2-18:1) => inositol phosphomannosylinositol phosphoceramide B' (C24) + diglyceride (1-18:1, 2-18:1)  (cytoplasm)
   Genes: IPT1 [YDR072C]

25. inositolphosphotransferase (PI (1-16:0, 2-16:1) MIPC-B' (C26)) (r_3372)
   mannosylinositol phosphorylceramide B' (C26) + 1-phosphatidyl-1D-myo-inositol (1-16:0, 2-16:1) => inositol phosphomannosylinositol phosphoceramide B' (C26) + diglyceride (1-16:0, 2-16:1)  (cytoplasm)
   Genes: IPT1 [YDR072C]

26. inositolphosphotransferase (PI (1-16:1, 2-16:1) MIPC-B' (C26)) (r_3373)
   mannosylinositol phosphorylceramide B' (C26) + 1-phosphatidyl-1D-myo-inositol (1-16:1, 2-16:1) => inositol phosphomannosylinositol phosphoceramide B' (C26) + diglyceride (1-16:1, 2-16:1)  (cytoplasm)
   Genes: IPT1 [YDR072C]

27. inositolphosphotransferase (PI (1-18:0, 2-16:1) MIPC-B' (C26)) (r_3374)
   mannosylinositol phosphorylceramide B' (C26) + 1-phosphatidyl-1D-myo-inositol (1-18:0, 2-16:1) => inositol phosphomannosylinositol phosphoceramide B' (C26) + diglyceride (1-18:0, 2-16:1)  (cytoplasm)
   Genes: IPT1 [YDR072C]

28. inositolphosphotransferase (PI (1-18:1, 2-16:1) MIPC-B' (C26)) (r_3375)
   mannosylinositol phosphorylceramide B' (C26) + 1-phosphatidyl-1D-myo-inositol (1-18:1, 2-16:1) => inositol phosphomannosylinositol phosphoceramide B' (C26) + diglyceride (1-18:1, 2-16:1)  (cytoplasm)
   Genes: IPT1 [YDR072C]

29. inositolphosphotransferase (PI (1-16:0, 2-18:1) MIPC-B' (C26)) (r_3376)
   mannosylinositol phosphorylceramide B' (C26) + 1-phosphatidyl-1D-myo-inositol (1-16:0, 2-18:1) => inositol phosphomannosylinositol phosphoceramide B' (C26) + diglyceride (1-16:0, 2-18:1)  (cytoplasm)
   Genes: IPT1 [YDR072C]

30. inositolphosphotransferase (PI (1-16:1, 2-18:1) MIPC-B' (C26)) (r_3377)
   mannosylinositol phosphorylceramide B' (C26) + 1-phosphatidyl-1D-myo-inositol (1-16:1, 2-18:1) => inositol phosphomannosylinositol phosphoceramide B' (C26) + diglyceride (1-16:1, 2-18:1)  (cytoplasm)
   Genes: IPT1 [YDR072C]

31. inositolphosphotransferase (PI (1-18:0, 2-18:1) MIPC-B' (C26)) (r_3378)
   mannosylinositol phosphorylceramide B' (C26) + 1-phosphatidyl-1D-myo-inositol (1-18:0, 2-18:1) => inositol phosphomannosylinositol phosphoceramide B' (C26) + diglyceride (1-18:0, 2-18:1)  (cytoplasm)
   Genes: IPT1 [YDR072C]

32. inositolphosphotransferase (PI (1-18:1, 2-18:1) MIPC-B' (C26)) (r_3379)
   mannosylinositol phosphorylceramide B' (C26) + 1-phosphatidyl-1D-myo-inositol (1-18:1, 2-18:1) => inositol phosphomannosylinositol phosphoceramide B' (C26) + diglyceride (1-18:1, 2-18:1)  (cytoplasm)
   Genes: IPT1 [YDR072C]

33. inositolphosphotransferase (PI (1-16:0, 2-16:1) MIPC-B (C24)) (r_3380)
   mannosylinositol phosphorylceramide B (C24) + 1-phosphatidyl-1D-myo-inositol (1-16:0, 2-16:1) => inositol phosphomannosylinositol phosphoceramide B (C24) + diglyceride (1-16:0, 2-16:1)  (cytoplasm)
   Genes: IPT1 [YDR072C]

34. inositolphosphotransferase (PI (1-16:1, 2-16:1) MIPC-B (C24)) (r_3381)
   mannosylinositol phosphorylceramide B (C24) + 1-phosphatidyl-1D-myo-inositol (1-16:1, 2-16:1) => inositol phosphomannosylinositol phosphoceramide B (C24) + diglyceride (1-16:1, 2-16:1)  (cytoplasm)
   Genes: IPT1 [YDR072C]

35. inositolphosphotransferase (PI (1-18:0, 2-16:1) MIPC-B (C24)) (r_3382)
   mannosylinositol phosphorylceramide B (C24) + 1-phosphatidyl-1D-myo-inositol (1-18:0, 2-16:1) => inositol phosphomannosylinositol phosphoceramide B (C24) + diglyceride (1-18:0, 2-16:1)  (cytoplasm)
   Genes: IPT1 [YDR072C]

36. inositolphosphotransferase (PI (1-18:1, 2-16:1) MIPC-B (C24)) (r_3383)
   mannosylinositol phosphorylceramide B (C24) + 1-phosphatidyl-1D-myo-inositol (1-18:1, 2-16:1) => inositol phosphomannosylinositol phosphoceramide B (C24) + diglyceride (1-18:1, 2-16:1)  (cytoplasm)
   Genes: IPT1 [YDR072C]

37. inositolphosphotransferase (PI (1-16:0, 2-18:1) MIPC-B (C24)) (r_3384)
   mannosylinositol phosphorylceramide B (C24) + 1-phosphatidyl-1D-myo-inositol (1-16:0, 2-18:1) => inositol phosphomannosylinositol phosphoceramide B (C24) + diglyceride (1-16:0, 2-18:1)  (cytoplasm)
   Genes: IPT1 [YDR072C]

38. inositolphosphotransferase (PI (1-16:1, 2-18:1) MIPC-B (C24)) (r_3385)
   mannosylinositol phosphorylceramide B (C24) + 1-phosphatidyl-1D-myo-inositol (1-16:1, 2-18:1) => inositol phosphomannosylinositol phosphoceramide B (C24) + diglyceride (1-16:1, 2-18:1)  (cytoplasm)
   Genes: IPT1 [YDR072C]

39. inositolphosphotransferase (PI (1-18:0, 2-18:1) MIPC-B (C24)) (r_3386)
   mannosylinositol phosphorylceramide B (C24) + 1-phosphatidyl-1D-myo-inositol (1-18:0, 2-18:1) => inositol phosphomannosylinositol phosphoceramide B (C24) + diglyceride (1-18:0, 2-18:1)  (cytoplasm)
   Genes: IPT1 [YDR072C]

40. inositolphosphotransferase (PI (1-18:1, 2-18:1) MIPC-B (C24)) (r_3387)
   mannosylinositol phosphorylceramide B (C24) + 1-phosphatidyl-1D-myo-inositol (1-18:1, 2-18:1) => inositol phosphomannosylinositol phosphoceramide B (C24) + diglyceride (1-18:1, 2-18:1)  (cytoplasm)
   Genes: IPT1 [YDR072C]

41. inositolphosphotransferase (PI (1-16:0, 2-16:1) MIPC-B (C26)) (r_3388)
   mannosylinositol phosphorylceramide B (C26) + 1-phosphatidyl-1D-myo-inositol (1-16:0, 2-16:1) => inositol phosphomannosylinositol phosphoceramide B (C26) + diglyceride (1-16:0, 2-16:1)  (cytoplasm)
   Genes: IPT1 [YDR072C]

42. inositolphosphotransferase (PI (1-16:1, 2-16:1) MIPC-B (C26)) (r_3389)
   mannosylinositol phosphorylceramide B (C26) + 1-phosphatidyl-1D-myo-inositol (1-16:1, 2-16:1) => inositol phosphomannosylinositol phosphoceramide B (C26) + diglyceride (1-16:1, 2-16:1)  (cytoplasm)
   Genes: IPT1 [YDR072C]

43. inositolphosphotransferase (PI (1-18:0, 2-16:1) MIPC-B (C26)) (r_3390)
   mannosylinositol phosphorylceramide B (C26) + 1-phosphatidyl-1D-myo-inositol (1-18:0, 2-16:1) => inositol phosphomannosylinositol phosphoceramide B (C26) + diglyceride (1-18:0, 2-16:1)  (cytoplasm)
   Genes: IPT1 [YDR072C]

44. inositolphosphotransferase (PI (1-18:1, 2-16:1) MIPC-B (C26)) (r_3391)
   mannosylinositol phosphorylceramide B (C26) + 1-phosphatidyl-1D-myo-inositol (1-18:1, 2-16:1) => inositol phosphomannosylinositol phosphoceramide B (C26) + diglyceride (1-18:1, 2-16:1)  (cytoplasm)
   Genes: IPT1 [YDR072C]

45. inositolphosphotransferase (PI (1-16:0, 2-18:1) MIPC-B (C26)) (r_3392)
   mannosylinositol phosphorylceramide B (C26) + 1-phosphatidyl-1D-myo-inositol (1-16:0, 2-18:1) => inositol phosphomannosylinositol phosphoceramide B (C26) + diglyceride (1-16:0, 2-18:1)  (cytoplasm)
   Genes: IPT1 [YDR072C]

46. inositolphosphotransferase (PI (1-16:1, 2-18:1) MIPC-B (C26)) (r_3393)
   mannosylinositol phosphorylceramide B (C26) + 1-phosphatidyl-1D-myo-inositol (1-16:1, 2-18:1) => inositol phosphomannosylinositol phosphoceramide B (C26) + diglyceride (1-16:1, 2-18:1)  (cytoplasm)
   Genes: IPT1 [YDR072C]

47. inositolphosphotransferase (PI (1-18:0, 2-18:1) MIPC-B (C26)) (r_3394)
   mannosylinositol phosphorylceramide B (C26) + 1-phosphatidyl-1D-myo-inositol (1-18:0, 2-18:1) => inositol phosphomannosylinositol phosphoceramide B (C26) + diglyceride (1-18:0, 2-18:1)  (cytoplasm)
   Genes: IPT1 [YDR072C]

48. inositolphosphotransferase (PI (1-18:1, 2-18:1) MIPC-B (C26)) (r_3395)
   mannosylinositol phosphorylceramide B (C26) + 1-phosphatidyl-1D-myo-inositol (1-18:1, 2-18:1) => inositol phosphomannosylinositol phosphoceramide B (C26) + diglyceride (1-18:1, 2-18:1)  (cytoplasm)
   Genes: IPT1 [YDR072C]

49. inositolphosphotransferase (PI (1-16:0, 2-16:1) MIPC-C (C24)) (r_3396)
   mannosylinositol phosphorylceramide C (C24) + 1-phosphatidyl-1D-myo-inositol (1-16:0, 2-16:1) => inositol phosphomannosylinositol phosphoceramide C (C24) + diglyceride (1-16:0, 2-16:1)  (cytoplasm)
   Genes: IPT1 [YDR072C]

50. inositolphosphotransferase (PI (1-16:1, 2-16:1) MIPC-C (C24)) (r_3397)
   mannosylinositol phosphorylceramide C (C24) + 1-phosphatidyl-1D-myo-inositol (1-16:1, 2-16:1) => inositol phosphomannosylinositol phosphoceramide C (C24) + diglyceride (1-16:1, 2-16:1)  (cytoplasm)
   Genes: IPT1 [YDR072C]

51. inositolphosphotransferase (PI (1-18:0, 2-16:1) MIPC-C (C24)) (r_3398)
   mannosylinositol phosphorylceramide C (C24) + 1-phosphatidyl-1D-myo-inositol (1-18:0, 2-16:1) => inositol phosphomannosylinositol phosphoceramide C (C24) + diglyceride (1-18:0, 2-16:1)  (cytoplasm)
   Genes: IPT1 [YDR072C]

52. inositolphosphotransferase (PI (1-18:1, 2-16:1) MIPC-C (C24)) (r_3399)
   mannosylinositol phosphorylceramide C (C24) + 1-phosphatidyl-1D-myo-inositol (1-18:1, 2-16:1) => inositol phosphomannosylinositol phosphoceramide C (C24) + diglyceride (1-18:1, 2-16:1)  (cytoplasm)
   Genes: IPT1 [YDR072C]

53. inositolphosphotransferase (PI (1-16:0, 2-18:1) MIPC-C (C24)) (r_3400)
   mannosylinositol phosphorylceramide C (C24) + 1-phosphatidyl-1D-myo-inositol (1-16:0, 2-18:1) => inositol phosphomannosylinositol phosphoceramide C (C24) + diglyceride (1-16:0, 2-18:1)  (cytoplasm)
   Genes: IPT1 [YDR072C]

54. inositolphosphotransferase (PI (1-16:1, 2-18:1) MIPC-C (C24)) (r_3401)
   mannosylinositol phosphorylceramide C (C24) + 1-phosphatidyl-1D-myo-inositol (1-16:1, 2-18:1) => inositol phosphomannosylinositol phosphoceramide C (C24) + diglyceride (1-16:1, 2-18:1)  (cytoplasm)
   Genes: IPT1 [YDR072C]

55. inositolphosphotransferase (PI (1-18:0, 2-18:1) MIPC-C (C24)) (r_3402)
   mannosylinositol phosphorylceramide C (C24) + 1-phosphatidyl-1D-myo-inositol (1-18:0, 2-18:1) => inositol phosphomannosylinositol phosphoceramide C (C24) + diglyceride (1-18:0, 2-18:1)  (cytoplasm)
   Genes: IPT1 [YDR072C]

56. inositolphosphotransferase (PI (1-18:1, 2-18:1) MIPC-C (C24)) (r_3403)
   mannosylinositol phosphorylceramide C (C24) + 1-phosphatidyl-1D-myo-inositol (1-18:1, 2-18:1) => inositol phosphomannosylinositol phosphoceramide C (C24) + diglyceride (1-18:1, 2-18:1)  (cytoplasm)
   Genes: IPT1 [YDR072C]

57. inositolphosphotransferase (PI (1-16:0, 2-16:1) MIPC-C (C26)) (r_3404)
   mannosylinositol phosphorylceramide C (C26) + 1-phosphatidyl-1D-myo-inositol (1-16:0, 2-16:1) => inositol phosphomannosylinositol phosphoceramide C (C26) + diglyceride (1-16:0, 2-16:1)  (cytoplasm)
   Genes: IPT1 [YDR072C]

58. inositolphosphotransferase (PI (1-16:1, 2-16:1) MIPC-C (C26)) (r_3405)
   mannosylinositol phosphorylceramide C (C26) + 1-phosphatidyl-1D-myo-inositol (1-16:1, 2-16:1) => inositol phosphomannosylinositol phosphoceramide C (C26) + diglyceride (1-16:1, 2-16:1)  (cytoplasm)
   Genes: IPT1 [YDR072C]

59. inositolphosphotransferase (PI (1-18:0, 2-16:1) MIPC-C (C26)) (r_3406)
   mannosylinositol phosphorylceramide C (C26) + 1-phosphatidyl-1D-myo-inositol (1-18:0, 2-16:1) => inositol phosphomannosylinositol phosphoceramide C (C26) + diglyceride (1-18:0, 2-16:1)  (cytoplasm)
   Genes: IPT1 [YDR072C]

60. inositolphosphotransferase (PI (1-18:1, 2-16:1) MIPC-C (C26)) (r_3407)
   mannosylinositol phosphorylceramide C (C26) + 1-phosphatidyl-1D-myo-inositol (1-18:1, 2-16:1) => inositol phosphomannosylinositol phosphoceramide C (C26) + diglyceride (1-18:1, 2-16:1)  (cytoplasm)
   Genes: IPT1 [YDR072C]

61. inositolphosphotransferase (PI (1-16:0, 2-18:1) MIPC-C (C26)) (r_3408)
   mannosylinositol phosphorylceramide C (C26) + 1-phosphatidyl-1D-myo-inositol (1-16:0, 2-18:1) => inositol phosphomannosylinositol phosphoceramide C (C26) + diglyceride (1-16:0, 2-18:1)  (cytoplasm)
   Genes: IPT1 [YDR072C]

62. inositolphosphotransferase (PI (1-16:1, 2-18:1) MIPC-C (C26)) (r_3409)
   mannosylinositol phosphorylceramide C (C26) + 1-phosphatidyl-1D-myo-inositol (1-16:1, 2-18:1) => inositol phosphomannosylinositol phosphoceramide C (C26) + diglyceride (1-16:1, 2-18:1)  (cytoplasm)
   Genes: IPT1 [YDR072C]

63. inositolphosphotransferase (PI (1-18:0, 2-18:1) MIPC-C (C26)) (r_3410)
   mannosylinositol phosphorylceramide C (C26) + 1-phosphatidyl-1D-myo-inositol (1-18:0, 2-18:1) => inositol phosphomannosylinositol phosphoceramide C (C26) + diglyceride (1-18:0, 2-18:1)  (cytoplasm)
   Genes: IPT1 [YDR072C]

64. inositolphosphotransferase (PI (1-18:1, 2-18:1) MIPC-C (C26)) (r_3411)
   mannosylinositol phosphorylceramide C (C26) + 1-phosphatidyl-1D-myo-inositol (1-18:1, 2-18:1) => inositol phosphomannosylinositol phosphoceramide C (C26) + diglyceride (1-18:1, 2-18:1)  (cytoplasm)
   Genes: IPT1 [YDR072C]

65. inositolphosphotransferase (PI (1-16:0, 2-16:1) MIPC-D (C24)) (r_3412)
   mannosylinositol phosphorylceramide D (C24) + 1-phosphatidyl-1D-myo-inositol (1-16:0, 2-16:1) => inositol phosphomannosylinositol phosphoceramide D (C24) + diglyceride (1-16:0, 2-16:1)  (cytoplasm)
   Genes: IPT1 [YDR072C]

66. inositolphosphotransferase (PI (1-16:1, 2-16:1) MIPC-D (C24)) (r_3413)
   mannosylinositol phosphorylceramide D (C24) + 1-phosphatidyl-1D-myo-inositol (1-16:1, 2-16:1) => inositol phosphomannosylinositol phosphoceramide D (C24) + diglyceride (1-16:1, 2-16:1)  (cytoplasm)
   Genes: IPT1 [YDR072C]

67. inositolphosphotransferase (PI (1-18:0, 2-16:1) MIPC-D (C24)) (r_3414)
   mannosylinositol phosphorylceramide D (C24) + 1-phosphatidyl-1D-myo-inositol (1-18:0, 2-16:1) => inositol phosphomannosylinositol phosphoceramide D (C24) + diglyceride (1-18:0, 2-16:1)  (cytoplasm)
   Genes: IPT1 [YDR072C]

68. inositolphosphotransferase (PI (1-18:1, 2-16:1) MIPC-D (C24)) (r_3415)
   mannosylinositol phosphorylceramide D (C24) + 1-phosphatidyl-1D-myo-inositol (1-18:1, 2-16:1) => inositol phosphomannosylinositol phosphoceramide D (C24) + diglyceride (1-18:1, 2-16:1)  (cytoplasm)
   Genes: IPT1 [YDR072C]

69. inositolphosphotransferase (PI (1-16:0, 2-18:1) MIPC-D (C24)) (r_3416)
   mannosylinositol phosphorylceramide D (C24) + 1-phosphatidyl-1D-myo-inositol (1-16:0, 2-18:1) => inositol phosphomannosylinositol phosphoceramide D (C24) + diglyceride (1-16:0, 2-18:1)  (cytoplasm)
   Genes: IPT1 [YDR072C]

70. inositolphosphotransferase (PI (1-16:1, 2-18:1) MIPC-D (C24)) (r_3417)
   mannosylinositol phosphorylceramide D (C24) + 1-phosphatidyl-1D-myo-inositol (1-16:1, 2-18:1) => inositol phosphomannosylinositol phosphoceramide D (C24) + diglyceride (1-16:1, 2-18:1)  (cytoplasm)
   Genes: IPT1 [YDR072C]

71. inositolphosphotransferase (PI (1-18:0, 2-18:1) MIPC-D (C24)) (r_3418)
   mannosylinositol phosphorylceramide D (C24) + 1-phosphatidyl-1D-myo-inositol (1-18:0, 2-18:1) => inositol phosphomannosylinositol phosphoceramide D (C24) + diglyceride (1-18:0, 2-18:1)  (cytoplasm)
   Genes: IPT1 [YDR072C]

72. inositolphosphotransferase (PI (1-18:1, 2-18:1) MIPC-D (C24)) (r_3419)
   mannosylinositol phosphorylceramide D (C24) + 1-phosphatidyl-1D-myo-inositol (1-18:1, 2-18:1) => inositol phosphomannosylinositol phosphoceramide D (C24) + diglyceride (1-18:1, 2-18:1)  (cytoplasm)
   Genes: IPT1 [YDR072C]

73. inositolphosphotransferase (PI (1-16:0, 2-16:1) MIPC-D (C26)) (r_3420)
   mannosylinositol phosphorylceramide D (C26) + 1-phosphatidyl-1D-myo-inositol (1-16:0, 2-16:1) => inositol phosphomannosylinositol phosphoceramide D (C26) + diglyceride (1-16:0, 2-16:1)  (cytoplasm)
   Genes: IPT1 [YDR072C]

74. inositolphosphotransferase (PI (1-16:1, 2-16:1) MIPC-D (C26)) (r_3421)
   mannosylinositol phosphorylceramide D (C26) + 1-phosphatidyl-1D-myo-inositol (1-16:1, 2-16:1) => inositol phosphomannosylinositol phosphoceramide D (C26) + diglyceride (1-16:1, 2-16:1)  (cytoplasm)
   Genes: IPT1 [YDR072C]

75. inositolphosphotransferase (PI (1-18:0, 2-16:1) MIPC-D (C26)) (r_3422)
   mannosylinositol phosphorylceramide D (C26) + 1-phosphatidyl-1D-myo-inositol (1-18:0, 2-16:1) => inositol phosphomannosylinositol phosphoceramide D (C26) + diglyceride (1-18:0, 2-16:1)  (cytoplasm)
   Genes: IPT1 [YDR072C]

76. inositolphosphotransferase (PI (1-18:1, 2-16:1) MIPC-D (C26)) (r_3423)
   mannosylinositol phosphorylceramide D (C26) + 1-phosphatidyl-1D-myo-inositol (1-18:1, 2-16:1) => inositol phosphomannosylinositol phosphoceramide D (C26) + diglyceride (1-18:1, 2-16:1)  (cytoplasm)
   Genes: IPT1 [YDR072C]

77. inositolphosphotransferase (PI (1-16:0, 2-18:1) MIPC-D (C26)) (r_3424)
   mannosylinositol phosphorylceramide D (C26) + 1-phosphatidyl-1D-myo-inositol (1-16:0, 2-18:1) => inositol phosphomannosylinositol phosphoceramide D (C26) + diglyceride (1-16:0, 2-18:1)  (cytoplasm)
   Genes: IPT1 [YDR072C]

78. inositolphosphotransferase (PI (1-16:1, 2-18:1) MIPC-D (C26)) (r_3425)
   mannosylinositol phosphorylceramide D (C26) + 1-phosphatidyl-1D-myo-inositol (1-16:1, 2-18:1) => inositol phosphomannosylinositol phosphoceramide D (C26) + diglyceride (1-16:1, 2-18:1)  (cytoplasm)
   Genes: IPT1 [YDR072C]

79. inositolphosphotransferase (PI (1-18:0, 2-18:1) MIPC-D (C26)) (r_3426)
   mannosylinositol phosphorylceramide D (C26) + 1-phosphatidyl-1D-myo-inositol (1-18:0, 2-18:1) => inositol phosphomannosylinositol phosphoceramide D (C26) + diglyceride (1-18:0, 2-18:1)  (cytoplasm)
   Genes: IPT1 [YDR072C]

80. inositolphosphotransferase (PI (1-18:1, 2-18:1) MIPC-D (C26)) (r_3427)
   mannosylinositol phosphorylceramide D (C26) + 1-phosphatidyl-1D-myo-inositol (1-18:1, 2-18:1) => inositol phosphomannosylinositol phosphoceramide D (C26) + diglyceride (1-18:1, 2-18:1)  (cytoplasm)
   Genes: IPT1 [YDR072C]

81. IPC synthase (PI (1-16:1, 2-18:1) ceramide-1 (C24)) (r_3433)
   ceramide-1 (C24) + 1-phosphatidyl-1D-myo-inositol (1-16:1, 2-18:1) => inositol-P-ceramide A (C24) + diglyceride (1-16:1, 2-18:1)  (cytoplasm)
   Genes: KEI1 [YDR367W] and AUR1 [YKL004W]